One subsystem of AGORA2 Staphylococcus epidermidis NIH06004, a genome-scale metabolic model of Staphylococcus epidermidis NIH06004, version 2.01: 7 reactions and 17 genes.

1. (2E,6E)-farnesyl-diphosphate diphosphate-lyase(alpha-farnesene-forming)
   Farnesyl diphosphate <-> alpha-Farnesene + Diphosphate  (cytosol)
   Genes: HMPREF1389_RS03695 or aroC

2. Hydroxymethylglutaryl CoA reductase (ir), EC 1.1.1.88
   2 proton + Hydroxymethylglutaryl-CoA + 2 Nicotinamide adenine dinucleotide - reduced -> Coenzyme A + (R)-mevalonate + 2 Nicotinamide adenine dinucleotide  (cytosol)
   Genes: HMPREF1389_RS10675

3. Mevalonate Kinase (ATP) Cytosol
   ATP + (R)-mevalonate -> (R)-5-phosphonatomevalonate(3-) + ADP + proton  (cytosol)
   Genes: (HMPREF1389_RS04795 or WP_002445774.1) or (WP_002457063.1 or HMPREF1389_RS01740)

4. Phosphomevalonate Kinase, Cytosol
   (R)-5-phosphonatomevalonate(3-) + ATP -> (R)-5-Diphosphomevalonate + ADP  (cytosol)
   Genes: EQW00_RS10825 or HMPREF1389_RS04805

5. Diphosphomevalonate Decarboxylase, Cytosol
   (R)-5-Diphosphomevalonate + ATP -> ADP + Carbon dioxide + Isopentenyl diphosphate + hydrogenphosphate  (cytosol)
   Genes: (HMPREF1389_RS04800 or WP_002469363.1) or WP_002468824.1

6. Isopentenyl-Diphosphate D-Isomerase, EC 5.3.3.2
   Isopentenyl diphosphate <-> Dimethylallyl diphosphate  (cytosol)
   Genes: HMPREF1389_RS09715 or HMPREF1389_RS11495

7. Hydroxymethylglutaryl CoA synthase, EC 2.3.3.10
   Coenzyme A + proton + Hydroxymethylglutaryl-CoA <-> Acetoacetyl-CoA + Acetyl-CoA + Water  (cytosol)
   Genes: WP_001832323.1 or HMPREF1389_RS10670 or HMPREF1389_RS08870

Genes: HMPREF1389_RS04800, WP_002469363.1, WP_002468824.1, HMPREF1389_RS03695, aroC, HMPREF1389_RS10675, WP_001832323.1, HMPREF1389_RS10670, HMPREF1389_RS08870, HMPREF1389_RS09715, HMPREF1389_RS11495, HMPREF1389_RS04795, WP_002445774.1, WP_002457063.1, HMPREF1389_RS01740, EQW00_RS10825, HMPREF1389_RS04805

Subsystem: Squalene and cholesterol synthesis